EMBL GEMs Phascolarctobacterium succinatutens YIT 12067: Amino Acid Metabolism
Organism: Phascolarctobacterium succinatutens YIT 12067
5 reactions and 7 genes.
The model file names no subsystems; reactions are grouped by the subsystem or pathway that their identifiers have in BiGG, VMH, KEGG or MetaCyc, so a group may be only a fragment of its pathway.

1. Carboxyspermidine dehydrogenase (CSPMDDH), EC 1.5.1.43
   L-Aspartate 4-semialdehyde + H+ + NADPH + Putrescine -> H2O + NADP+ + Carboxyspermidine  (cytosol)
   Genes: WP_009144909.1

2. Carboxynorspermidine decarboxylase (CSPMDDC), EC 4.1.1.96
   H+ + Carboxyspermidine -> CO2 + Spermidine  (cytosol)
   Genes: WP_009144910.1

3. LL-diaminopimelate aminotransferase (LDAPAT), EC 2.6.1.83
   LL-2,6-Diaminoheptanedioate + 2-Oxoglutarate -> L-Glutamate + H+ + H2O + 2,3,4,5-Tetrahydrodipicolinate  (cytosol)
   Genes: WP_009145728.1

4. Ornithine transacetylase (ORNTAC), EC 2.3.1.35
   N2-Acetyl-L-ornithine + L-Glutamate <-> N-Acetyl-L-glutamate + Ornithine  (cytosol)
   Genes: WP_009144894.1 or argJ [WP_009145057_1]

5. Pyridoxal-5-phosphate synthase (PLPS)
   Glyceraldehyde 3-phosphate + L-Glutamine + Alpha-D-Ribose 5-phosphate -> L-Glutamate + H+ + 3 H2O + Phosphate + Pyridoxal 5'-phosphate  (cytosol)
   Genes: pdxT [WP_009144577_1] and WP_040564523.1